# Cardiolipin Biosynthesis CL(18:1(11Z)/18:1(9Z)/22:6(4Z,7Z,10Z,13Z,16Z,19Z)/18:2(9Z,12Z)) (SMP0094137, PW095158)

Organism: Rattus norvegicus
Category: Metabolic

## Description
Cardiolipin (CL) is an important component of the inner mitochondrial membrane where it constitutes about 20% of the total lipid composition. It is essential for the optimal function of numerous enzymes that are involved in mitochondrial energy metabolism (Wikipedia). Cardiolipin biosynthesis occurs mainly in the mitochondria, but there also exists an alternative synthesis route for CDP-diacylglycerol that takes place in the endoplasmic reticulum. This second route may supplement this pathway. All membrane-localized enzymes are coloured dark green in the image. First, dihydroxyacetone phosphate (or glycerone phosphate) from glycolysis is used by the cytosolic enzyme glycerol-3-phosphate dehydrogenase [NAD(+)] to synthesize sn-glycerol 3-phosphate. Second, the mitochondrial outer membrane enzyme glycerol-3-phosphate acyltransferase esterifies an acyl-group to the sn-1 position of sn-glycerol 3-phosphate to form 1-acyl-sn-glycerol 3-phosphate (lysophosphatidic acid or LPA). Third, the enzyme 1-acyl-sn-glycerol-3-phosphate acyltransferase converts LPA into phosphatidic acid (PA or 1,2-diacyl-sn-glycerol 3-phosphate) by esterifying an acyl-group to the sn-2 position of the glycerol backbone. PA is then transferred to the inner mitochondrial membrane to continue cardiolipin synthesis. Fourth, magnesium-dependent phosphatidate cytidylyltransferase catalyzes the conversion of PA into CDP-diacylglycerol. Fifth, CDP-diacylglycerol--glycerol-3-phosphate 3-phosphatidyltransferase synthesizes phosphatidylglycerophosphate (PGP). Sixth, phosphatidylglycerophosphatase and protein-tyrosine phosphatase dephosphorylates PGP to form phosphatidylglycerol (PG). Last, cardiolipin synthase catalyzes the synthesis of cardiolipin by transferring a phosphatidyl group from a second CDP-diacylglycerol to PG. It requires a divalent metal cation cofactor.

## Proteins
Phosphatidate cytidylyltransferase (Cds2, G3V8W2); Phosphatidylglycerophosphatase and protein-tyrosine phosphatase 1 (Ptpmt1, G3V7B6); CDP-diacylglycerol--glycerol-3-phosphate 3-phosphatidyltransferase (Pgs1, D4A5W8); Cardiolipin synthase (CMP-forming) (Crls1, Q5U2V5); Glycerol-3-phosphate dehydrogenase [NAD(+)] (Gpd1l, D3ZAP9); Glycerol-3-phosphate acyltransferase 2, mitochondrial (Gpat2, D3ZI76); 1-acylglycerol-3-phosphate O-acyltransferase 1

## Metabolites
CDP-DG(18:1(11Z)/18:1(9Z)); CDP-DG(22:6(4Z,7Z,10Z,13Z,16Z,19Z)/18:2(9Z,12Z)); CL(18:1(11Z)/18:1(9Z)/22:6(4Z,7Z,10Z,13Z,16Z,19Z)/18:2(9Z,12Z)); Coenzyme A; Cytidine monophosphate; Cytidine triphosphate; Dihydroxyacetone phosphate; Glycerol 3-phosphate; Hydrogen Ion; LPA(18:1(11Z)/0:0); NAD; NADH; Oleoyl-CoA; PA(18:1(11Z)/18:1(9Z)); PG(18:1(11Z)/18:1(9Z)); PGP(18:1(11Z)/18:1(9Z)); Phosphate; Pyrophosphate; Water; cis-Vaccenoyl-CoA

## Reactions
1. NADH + Dihydroxyacetone phosphate + Hydrogen Ion => NAD + Glycerol 3-phosphate; catalysed by Glycerol-3-phosphate dehydrogenase [NAD(+)], cytoplasmic (Gpd1l)
2. Glycerol 3-phosphate + cis-Vaccenoyl-CoA => Coenzyme A + LPA(18:1(11Z)/0:0); catalysed by Glycerol-3-phosphate acyltransferase 2, mitochondrial (Gpat2)
3. Oleoyl-CoA + LPA(18:1(11Z)/0:0) => Coenzyme A + PA(18:1(11Z)/18:1(9Z)); catalysed by 1-acylglycerol-3-phosphate O-acyltransferase 1
4. Transport: PA(18:1(11Z)/18:1(9Z)) [Mitochondrial Outer Membrane] => PA(18:1(11Z)/18:1(9Z)) [Mitochondrial Inner Membrane]
5. Cytidine triphosphate + PA(18:1(11Z)/18:1(9Z)) => CDP-DG(18:1(11Z)/18:1(9Z)) + Pyrophosphate; catalysed by Phosphatidate cytidylyltransferase (Cds2); EC 2.7.7.41
6. CDP-DG(18:1(11Z)/18:1(9Z)) + Glycerol 3-phosphate => Cytidine monophosphate + PGP(18:1(11Z)/18:1(9Z)); catalysed by CDP-diacylglycerol--glycerol-3-phosphate 3-phosphatidyltransferase (Pgs1); EC 2.7.8.5
7. PGP(18:1(11Z)/18:1(9Z)) + Water => PG(18:1(11Z)/18:1(9Z)) + Phosphate; catalysed by Phosphatidylglycerophosphatase and protein-tyrosine phosphatase 1 (Ptpmt1)
8. CDP-DG(22:6(4Z,7Z,10Z,13Z,16Z,19Z)/18:2(9Z,12Z)) + PG(18:1(11Z)/18:1(9Z)) => CL(18:1(11Z)/18:1(9Z)/22:6(4Z,7Z,10Z,13Z,16Z,19Z)/18:2(9Z,12Z)) + Cytidine monophosphate; catalysed by Cardiolipin synthase (CMP-forming) (Crls1)

## Linked pathways
Glycolysis via Dihydroxyacetone phosphate